One subsystem of bin_041 (David-Lee86/min-com-choc), a genome-scale metabolic model of an organism or community that the file does not name: 7 reactions and 5 genes.

1. NADH:Fe2+ oxidoreductase
   2 a siderophore-bound Fe(III) + NADH → 2 a siderophore-bound Fe(II) + NAD+ + H+  (cytosol)

2. RXN-14960
   a siderophore-bound Fe(II) + H+ → a siderophore + Fe2+  (cytosol)

3. Fenton reaction
   hydrogen peroxide + Fe2+ → hydroxyl radical + OH- + Fe3+  (cytosol)

4. RXN-12539
   4-(methylsulfanyl)-2-oxobutanoate + hydroxyl radical → ethene + methanethiol + 2 CO2  (cytosol)

5. RXN-12541
   2 dioxygen + 2 Fe2+ → 2 superoxide + 2 Fe3+  (cytosol)

6. Superoxide:superoxide oxidoreductase
   2 superoxide + 2 H+ → hydrogen peroxide + dioxygen  (cytosol)
   Genes: (bin_041_contig757_3856_4074_-) or (bin_041_contig857_2889_3344_+) or (bin_041_contig1066_447_983_-) or (bin_041_contig757_1639_2532_-)

7. L-methionine:2-oxo-acid aminotransferase
   L-methionine + a 2-oxo carboxylate ⇌ 4-(methylsulfanyl)-2-oxobutanoate + a proteinogenic amino acid  (cytosol)
   Genes: bin_041_contig552_1_576_+

Genes: bin_041_contig757_3856_4074_-, bin_041_contig857_2889_3344_+, bin_041_contig1066_447_983_-, bin_041_contig757_1639_2532_-, bin_041_contig552_1_576_+

Subsystem: ethylene biosynthesis III (microbes)